One subsystem of Lactobacillus taiwanensis strain 111k (Tjmoutinho/Lactobacillus), a genome-scale metabolic model of Lactobacillus taiwanensis: 6 reactions and 6 genes.
The model file names no subsystems; reactions are grouped by the subsystem or pathway that their identifiers have in BiGG, VMH, KEGG or MetaCyc, so a group may be only a fragment of its pathway.

1. ATP:6-deoxy-L-galactose 1-phosphotransferase, EC 2.7.1.52
   ATP + L-Fucose ⇌ ADP + H+ + L-Fucose 1-phosphate  (cytosol)
   Genes: 508451_._19_._peg_._1756

2. ATP:D-fructose 1-phosphotransferase, EC 2.7.1.3
   ATP + D-Fructose ⇌ ADP + H+ + D-fructose-1-phosphate  (cytosol)
   Genes: 508451_._19_._peg_._1711

3. ATP:D-fructose-1-phosphate 6-phosphotransferase, EC 2.7.1.56
   ATP + D-fructose-1-phosphate ⇌ ADP + H+ + D-fructose-1,6-bisphosphate  (cytosol)
   Genes: 508451_._19_._peg_._1756 or 508451_._19_._peg_._1614

4. D-Fructose 1-phosphate D-glyceraldehyde-3-phosphate-lyase, EC 4.1.2.13
   D-fructose-1-phosphate ⇌ Glycerone-phosphate + D-Glyceraldehyde  (cytosol)
   Genes: 508451_._19_._peg_._1387

5. L-Rhamnulose-1-phosphate lactaldehyde-lyase, EC 4.1.2.19
   L-Rhamnulose 1-phosphate ⇌ Glycerone-phosphate + L-Lactaldehyde  (cytosol)
   Genes: 508451_._19_._peg_._1519

6. ATP:D-glyceraldehyde 3-phosphotransferase, EC 2.7.1.28
   ATP + D-Glyceraldehyde ⇌ ADP + H+ + Glyceraldehyde3-phosphate  (cytosol)
   Genes: 508451_._19_._peg_._799

Genes: 508451_._19_._peg_._799, 508451_._19_._peg_._1756, 508451_._19_._peg_._1614, 508451_._19_._peg_._1711, 508451_._19_._peg_._1387, 508451_._19_._peg_._1519

Subsystem: Fructose and mannose metabolism